One subsystem of Burkholderia_pseudomallei_K96243_SEED_model (yw595/SEED), a genome-scale metabolic model of Burkholderia pseudomallei K96243: 5 reactions and 5 genes.

reaction | equation | compartment | EC | gene rule | PMID
Acetyl-CoA:orthophosphate acetyltransferase | Phosphate + Acetyl-CoA + H+ <-> CoA + Acetylphosphate | cytosol | 2.3.1.8 | peg.2004 | -
ATP:(d)GMP phosphotransferase | ATP + dGMP <-> ADP + dGDP | cytosol | 2.7.4.8 | (peg.4931) or (peg.5058) | -
ATP:(d)GMP phosphotransferase | ATP + GMP <-> ADP + GDP | cytosol | 2.7.4.8 | (peg.4931) or (peg.5058) | -
D-Glyceraldehyde-3-phosphate ketol-isomerase | Glyceraldehyde3-phosphate <-> Glycerone-phosphate | cytosol | 5.3.1.1 | peg.3559 | -
ATP:carbamate phosphotransferase | ATP + CO2 + NH3 <-> ADP + H+ + Carbamoylphosphate | cytosol | 2.7.2.2 | peg.4777 | -

Subsystem: MLST